L_lactis_310 (DriesClose/Validation-PaRMMoSaHN): streptorubin B biosynthesis
Organism: an organism or community that the file does not name
47 reactions and 6 genes.

1. Dodecanoyl-[acyl-carrier protein]:malonyl-CoA C-acyltransferase(decarboxylating, oxoacyl- and enoyl-reducing) (rxn05324_c0), EC 1.3.1.9
   H+ + NADH + (2E)-Dodecenoyl-[acp] => NAD + Dodecanoyl-ACP  (cytosol)
   Genes: MAHDIM_03195 or MAHDIM_04390

2. dodecanoyl-[acyl-carrier-protein]:malonyl-[acyl-carrier-protein] C-acyltransferase (decarboxylating) (rxn05345_c0), EC 2.3.1.180
   H+ + Dodecanoyl-ACP + Malonyl-acyl-carrierprotein- => CO2 + 3-oxotetradecanoyl-acp + ACP  (cytosol)
   Genes: MAHDIM_04390 or MAHDIM_04605 or MAHDIM_04625

3. acetyl-CoA:[acyl-carrier-protein] S-acetyltransferase (rxn05349_c0), EC 2.3.1.180
   Acetyl-CoA + ACP <=> CoA + Acetyl-ACP  (cytosol)
   Genes: MAHDIM_04390 or MAHDIM_04605

4. Acyl-[acyl-carrier-protein]:malonyl-[acyl-carrier-protein] C-acyltransferase (decarboxylating) (rxn05347_c0), EC 2.3.1.180
   H+ + Malonyl-acyl-carrierprotein- + Acetyl-ACP => CO2 + Acetoacetyl-ACP + ACP  (cytosol)
   Genes: MAHDIM_04390 or MAHDIM_04605 or MAHDIM_04625

5. (3R)-3-Hydroxybutanoyl-[acyl-carrier-protein] hydro-lyase (rxn05329_c0), EC 4.2.1.59, 4.2.1.58, 4.2.1.60, 4.2.1.61
   (R)-3-Hydroxybutanoyl-[acyl-carrier protein] => H2O + But-2-enoyl-[acyl-carrier protein]  (cytosol)
   Genes: MAHDIM_03190 or MAHDIM_04635

6. Butyryl-[acyl-carrier protein]:malonyl-CoA C-acyltransferase(decarboxylating, oxoacyl- and enoyl-reducing) (rxn05322_c0), EC 1.3.1.9
   H+ + NADH + But-2-enoyl-[acyl-carrier protein] => NAD + Butyryl-ACP  (cytosol)
   Genes: MAHDIM_03195 or MAHDIM_04390

7. butyryl-[acyl-carrier protein]:malonyl-[acyl-carrier-protein] C-acyltransferase (decarboxylating) (rxn05346_c0), EC 2.3.1.180
   H+ + Butyryl-ACP + Malonyl-acyl-carrierprotein- => CO2 + 3-Oxohexanoyl-[acp] + ACP  (cytosol)
   Genes: MAHDIM_04390 or MAHDIM_04605 or MAHDIM_04625

8. 3-hydroxyacyl-[acyl-carrier-protein] dehydratase (n-C4:0) (rxn07981_c0), EC 4.2.1.59, 4.2.1.58, 4.2.1.60, 4.2.1.61
   (R)-3-Hydroxyacyl-[acyl-carrier protein] <=> H2O + But-2-enoyl-[acyl-carrier protein]  (cytosol)
   Genes: MAHDIM_03190 or MAHDIM_04635

9. (3R)-3-Hydroxybutanoyl-[acyl-carrier-protein] hydro-lyase (rxn05330_c0), EC 4.2.1.59, 4.2.1.58, 4.2.1.60, 4.2.1.61
   D-3-Hydroxyhexanoyl-[acp] <=> H2O + (2E)-Hexenoyl-[acp]  (cytosol)
   Genes: MAHDIM_03190 or MAHDIM_04390 or MAHDIM_04635

10. Hexanoyl-[acyl-carrier protein]:malonyl-CoA C-acyltransferase(decarboxylating, oxoacyl- and enoyl-reducing) (rxn05326_c0), EC 1.3.1.9
   H+ + NADH + (2E)-Hexenoyl-[acp] => NAD + Hexanoyl-ACP  (cytosol)
   Genes: MAHDIM_03195 or MAHDIM_04390

11. hexanoyl-[acyl-carrier protein]:malonyl-[acyl-carrier-protein] C-acyltransferase (decarboxylating) (rxn05350_c0), EC 2.3.1.180
   H+ + Hexanoyl-ACP + Malonyl-acyl-carrierprotein- => CO2 + 3-oxooctanoyl-acp + ACP  (cytosol)
   Genes: MAHDIM_04390 or MAHDIM_04605 or MAHDIM_04625

12. (3R)-3-Hydroxypalmitoyl-[acyl-carrier-protein] hydro-lyase (rxn05332_c0), EC 4.2.1.59, 4.2.1.58, 4.2.1.60, 4.2.1.61
   R-3-hydroxypalmitoyl-acyl-carrierprotein- <=> H2O + (2E)-Hexadecenoyl-[acp]  (cytosol)
   Genes: MAHDIM_03190 or MAHDIM_04390 or MAHDIM_04635

13. Hexadecanoyl-[acyl-carrier protein]:malonyl-CoA C-acyltransferase(decarboxylating, oxoacyl- and enoyl-reducing) (rxn05328_c0), EC 1.3.1.9
   H+ + NADH + (2E)-Hexadecenoyl-[acp] => NAD + hexadecanoyl-acp  (cytosol)
   Genes: MAHDIM_03195 or MAHDIM_04390

14. trans hexadecenoyl-[acp] reductase (rxn08392_c0), EC 1.3.1.9
   H+ + NADH + (2E)-Hexadecenoyl-[acp] => NAD + Palmitoyl-ACP  (cytosol)
   Genes: MAHDIM_03195

15. 3-oxoacyl-[acyl-carrier-protein] synthase (n-C18:0) (rxn08001_c0), EC 2.3.1.179, 2.3.1.41
   H+ + Malonyl-acyl-carrierprotein- + Palmitoyl-ACP => CO2 + ACP + 3-Oxooctadecanoyl-[acyl-carrier protein]  (cytosol)
   Genes: MAHDIM_04625

16. (3R)-3-Hydroxybutanoyl-[acyl-carrier-protein] hydro-lyase (rxn05333_c0), EC 4.2.1.59, 4.2.1.58, 4.2.1.60, 4.2.1.61
   (R)-3-Hydroxydecanoyl-[acyl-carrier protein] <=> H2O + (2E)-Decenoyl-[acp]  (cytosol)
   Genes: MAHDIM_03190 or MAHDIM_04390 or MAHDIM_04635

17. Decanoyl-[acyl-carrier protein]:malonyl-CoA C-acyltransferase(decarboxylating, oxoacyl- and enoyl-reducing) (rxn05327_c0), EC 1.3.1.9
   H+ + NADH + (2E)-Decenoyl-[acp] => NAD + Decanoyl-ACP  (cytosol)
   Genes: MAHDIM_03195 or MAHDIM_04390

18. Decanoyl-[acyl-carrier protein]:malonyl-[acyl-carrier-protein] C-acyltransferase (decarboxylating) (rxn05348_c0), EC 2.3.1.180
   H+ + Decanoyl-ACP + Malonyl-acyl-carrierprotein- => CO2 + 3-oxododecanoyl-acp + ACP  (cytosol)
   Genes: MAHDIM_04390 or MAHDIM_04605 or MAHDIM_04625

19. (3R)-3-Hydroxybutanoyl-[acyl-carrier-protein] hydro-lyase (rxn05334_c0), EC 4.2.1.59, 4.2.1.58, 4.2.1.60, 4.2.1.61
   (R)-3-Hydroxyoctanoyl-[acyl-carrier protein] => H2O + (2E)-Octenoyl-[acp]  (cytosol)
   Genes: MAHDIM_03190 or MAHDIM_04390 or MAHDIM_04635

20. Octanoyl-[acyl-carrier protein]:malonyl-CoA C-acyltransferase(decarboxylating, oxoacyl- and enoyl-reducing) (rxn05325_c0), EC 1.3.1.9
   H+ + NADH + (2E)-Octenoyl-[acp] => NAD + Octanoyl-ACP  (cytosol)
   Genes: MAHDIM_03195 or MAHDIM_04390

21. Octanoyl-[acyl-carrier protein]:malonyl-[acyl-carrier-protein] C-acyltransferase (decarboxylating) (rxn05343_c0), EC 2.3.1.180
   H+ + Octanoyl-ACP + Malonyl-acyl-carrierprotein- => CO2 + 3-oxodecanoyl-acp + ACP  (cytosol)
   Genes: MAHDIM_04390 or MAHDIM_04605 or MAHDIM_04625

22. (3R)-3-Hydroxypalmitoyl-[acyl-carrier-protein] hydro-lyase (rxn05335_c0), EC 4.2.1.59, 4.2.1.58, 4.2.1.60, 4.2.1.61
   HMA <=> H2O + (2E)-Tetradecenoyl-[acp]  (cytosol)
   Genes: MAHDIM_03190 or MAHDIM_04390 or MAHDIM_04635

23. Tetradecanoyl-[acyl-carrier protein]:malonyl-CoA C-acyltransferase(decarboxylating, oxoacyl- and enoyl-reducing) (rxn05323_c0), EC 1.3.1.9
   H+ + NADH + (2E)-Tetradecenoyl-[acp] => NAD + Myristoyl-ACP  (cytosol)
   Genes: MAHDIM_03195 or MAHDIM_04390

24. Tetradecanoyl-[acyl-carrier protein]:malonyl-[acyl-carrier-protein] C-acyltransferase (decarboxylating) (rxn05344_c0), EC 2.3.1.180
   H+ + Myristoyl-ACP + Malonyl-acyl-carrierprotein- => CO2 + 3-oxohexadecanoyl-acp + ACP  (cytosol)
   Genes: MAHDIM_04390 or MAHDIM_04605 or MAHDIM_04625

25. acyl-[acyl-carrier-protein]:NAD+ oxidoreductase (rxn05994_c0), EC 1.3.1.9
   H+ + NADH + trans-2,3-Dehydroacyl-[acyl-carrier protein] => NAD + Acyl-[acyl-carrier protein]  (cytosol)
   Genes: MAHDIM_03195

26. (3R)-3-Hydroxypalmitoyl-[acyl-carrier protein] hydro-lyase (rxn06698_c0), EC 4.2.1.59, 4.2.1.58, 4.2.1.60, 4.2.1.61
   R-3-hydroxypalmitoyl-acyl-carrierprotein- <=> H2O + 2-Hexadecenoyl-[acyl-carrier protein]  (cytosol)
   Genes: MAHDIM_03190 or MAHDIM_04635

27. rxn07579 (rxn07579_c0), EC 1.3.1.9
   H+ + NADH + (2E)-Octadecenoyl-[acp] => NAD + Stearoyl-[acyl-carrier protein]  (cytosol)
   Genes: MAHDIM_03195

28. 3-hydroxyacyl-[acyl-carrier-protein] dehydratase (n-C12:1) (rxn07976_c0), EC 4.2.1.59, 4.2.1.58, 4.2.1.60, 4.2.1.61
   (R)-3-hydroxy-cis-dodec-5-enoyl-[acyl-carrier protein] => H2O + trans-3-cis-5-dodecenoyl-[acyl-carrier protein]  (cytosol)
   Genes: MAHDIM_03190 or MAHDIM_04635

29. enoyl-[acyl-carrier-protein] reductase (NADH) (n-C12:1) (rxn08386_c0), EC 1.3.1.9
   H+ + NADH + trans-3-cis-5-dodecenoyl-[acyl-carrier protein] <=> NAD + cis-dodec-5-enoyl-[acyl-carrier protein]  (cytosol)
   Genes: MAHDIM_03195

30. 3-oxoacyl-[acyl-carrier-protein] synthase (n-C14:1) (rxn07998_c0), EC 2.3.1.179, 2.3.1.41
   H+ + Malonyl-acyl-carrierprotein- + cis-dodec-5-enoyl-[acyl-carrier protein] => CO2 + ACP + 3-oxo-cis-myristol-7-eoyl-[acyl-carrier protein]  (cytosol)
   Genes: MAHDIM_04625

31. 3-hydroxyacyl-[acyl-carrier-protein] dehydratase (n-C14:1) (rxn07977_c0), EC 4.2.1.59, 4.2.1.58, 4.2.1.60, 4.2.1.61
   (R)-3-hydroxy-cis-myristol-7-eoyl-[acyl-carrier protein] => H2O + trans-3-cis-7-myristoleoyl-[acyl-carrier protein]  (cytosol)
   Genes: MAHDIM_03190 or MAHDIM_04635

32. enoyl-[acyl-carrier-protein] reductase (NADH) (n-C14:1) (rxn08390_c0), EC 1.3.1.9
   H+ + NADH + trans-3-cis-7-myristoleoyl-[acyl-carrier protein] <=> NAD + Tetradecenoyl-ACP  (cytosol)
   Genes: MAHDIM_03195

33. 3-oxoacyl-[acyl-carrier-protein] synthase (n-C16:1) (rxn08000_c0), EC 2.3.1.179, 2.3.1.41
   H+ + Malonyl-acyl-carrierprotein- + Tetradecenoyl-ACP => CO2 + ACP + 3-oxo-cis-palm-9-eoyl-[acyl-carrier protein]  (cytosol)
   Genes: MAHDIM_04625

34. 3-hydroxyacyl-[acyl-carrier-protein] dehydratase (n-C16:1) (rxn07978_c0), EC 4.2.1.59, 4.2.1.58, 4.2.1.60, 4.2.1.61
   (R)-3-hydroxy-cis-palm-9-eoyl-[acyl-carrier protein] => H2O + trans-3-cis-9-palmitoleoyl-[acyl-carrier protein]  (cytosol)
   Genes: MAHDIM_03190 or MAHDIM_04635

35. enoyl-[acyl-carrier-protein] reductase (NADH) (n-C16:1) (rxn08394_c0), EC 1.3.1.9
   H+ + NADH + trans-3-cis-9-palmitoleoyl-[acyl-carrier protein] <=> NAD + Hexadecenoyl-ACP  (cytosol)
   Genes: MAHDIM_03195

36. 3-oxoacyl-[acyl-carrier-protein] synthase (n-C18:1) (rxn08002_c0), EC 2.3.1.179, 2.3.1.41
   H+ + Malonyl-acyl-carrierprotein- + Hexadecenoyl-ACP => CO2 + ACP + 3-oxo-cis-vacc-11-enoyl-[acyl-carrier protein]  (cytosol)
   Genes: MAHDIM_04625

37. 3-hydroxyacyl-[acyl-carrier-protein] dehydratase (n-C18:0) (rxn07979_c0), EC 4.2.1.59, 4.2.1.58, 4.2.1.60, 4.2.1.61
   R-3-Hydroxyoctadecanoyl-acyl-carrierprotein- => H2O + trans-octadec-2-enoyl-[acyl-carrier protein]  (cytosol)
   Genes: MAHDIM_03190 or MAHDIM_04635

38. 3-hydroxyacyl-[acyl-carrier-protein] dehydratase (n-C18:1) (rxn07980_c0), EC 4.2.1.59, 4.2.1.58, 4.2.1.60, 4.2.1.61
   (R)-3-hydroxy-cis-vacc-11-enoyl-[acyl-carrier protein] => H2O + trans-3-cis-11-vacceoyl-[acyl-carrier protein]  (cytosol)
   Genes: MAHDIM_03190 or MAHDIM_04635

39. enoyl-[acyl-carrier-protein] reductase (NADH) (n-C18:1) (rxn08398_c0), EC 1.3.1.9
   H+ + NADH + trans-3-cis-11-vacceoyl-[acyl-carrier protein] <=> NAD + Octadecenoyl-ACP  (cytosol)
   Genes: MAHDIM_03195

40. 3-oxoacyl-[acyl-carrier-protein] synthase (n-C12:1) (rxn07997_c0), EC 2.3.1.179, 2.3.1.41
   H+ + Malonyl-acyl-carrierprotein- + cis-dec-3-enoyl-[acyl-carrier protein] => CO2 + ACP + 3-oxo-cis-dodec-5-enoyl-[acyl-carrier protein]  (cytosol)
   Genes: MAHDIM_04625

41. beta-ketoacyl-ACP synthase (2) (rxn08766_c0), EC 2.3.1.180
   H+ + Acetyl-CoA + Malonyl-acyl-carrierprotein- => CO2 + CoA + Acetoacetyl-ACP  (cytosol)
   Genes: MAHDIM_04605

42. b-ketoacyl synthetase (Iso-C14:0) (rxn13667_c0), EC 2.3.1.179, 2.3.1.41
   12 H+ + 8 NADPH + 4 Malonyl-acyl-carrierprotein- + Iso-C6:0 ACP => 4 H2O + 4 CO2 + 8 NADP + 4 ACP + Iso-C14:0 ACP  (cytosol)
   Genes: MAHDIM_04625

43. b-ketoacyl synthetase (Iso-C15:0) (rxn13668_c0), EC 2.3.1.179, 2.3.1.41
   12 H+ + 8 NADPH + 4 Malonyl-acyl-carrierprotein- + Iso-C7:0 ACP => 4 H2O + 4 CO2 + 8 NADP + 4 ACP + iso-C15:0 ACP  (cytosol)
   Genes: MAHDIM_04625

44. b-ketoacyl synthetase (C15:0) (rxn13669_c0), EC 2.3.1.179, 2.3.1.41
   15 H+ + 10 NADPH + 5 Malonyl-acyl-carrierprotein- + Fatty Acid (n-C5:0 ACP) => 5 H2O + 5 CO2 + 10 NADP + 5 ACP + pentadecanoyl-ACP (n-C15:0ACP)  (cytosol)
   Genes: MAHDIM_04625

45. b-ketoacyl synthetase (Iso-C16:0) (rxn13671_c0), EC 2.3.1.179, 2.3.1.41
   15 H+ + 10 NADPH + 5 Malonyl-acyl-carrierprotein- + Iso-C6:0 ACP => 5 H2O + 5 CO2 + 10 NADP + 5 ACP + Iso-C16:0 ACP  (cytosol)
   Genes: MAHDIM_04625

46. b-ketoacyl synthetase (C17:0) (rxn13673_c0), EC 2.3.1.179, 2.3.1.41
   18 H+ + 12 NADPH + 6 Malonyl-acyl-carrierprotein- + Fatty Acid (n-C5:0 ACP) => 6 H2O + 6 CO2 + 12 NADP + 6 ACP + heptadecanoyl-ACP (n-C17:0ACP)  (cytosol)
   Genes: MAHDIM_04625

47. MALONYL-ACPDECARBOX-RXN (rxn27984_c0), EC 2.3.1.179, 2.3.1.41
   H+ + Malonyl-acyl-carrierprotein- => CO2 + Acetyl-ACP  (cytosol)
   Genes: MAHDIM_04625

Genes: MAHDIM_03195, MAHDIM_04390, MAHDIM_03190, MAHDIM_04635, MAHDIM_04605, MAHDIM_04625